Glycine, serine and threonine metabolism - Vibrio cholerae O49 1154-74
KEGG pathway vcx00260
Organism: Vibrio cholerae O49 1154-74 (Prokaryotes > Bacteria > other Gammaproteobacteria > Vibrio)
Genes are placed on KEGG's reference pathway by orthology. The organism may not use every step.
Class: Metabolism > Amino acid metabolism

[Threonine biosynthesis, aspartate => homoserine => threonine (module M00018, complete in this genome)]
Step 1: L-Aspartate => 4-Phospho-L-aspartate. ATP + L-Aspartate <=> ADP + 4-Phospho-L-aspartate (R00480, EC 2.7.2.4). Catalysed by aspartate kinase: VAA049_2151, VAA049_3149, VAA049_3285; bifunctional aspartokinase / homoserine dehydrogenase 1: VAA049_525; bifunctional aspartokinase / homoserine dehydrogenase 2: VAA049_220.
Step 2: 4-Phospho-L-aspartate => L-Aspartate 4-semialdehyde. L-Aspartate 4-semialdehyde + Orthophosphate + NADP+ <=> 4-Phospho-L-aspartate + NADPH + H+ (R02291, EC 1.2.1.11). Catalysed by aspartate-semialdehyde dehydrogenase: asd (VAA049_776), asd (VAA049_845).
Step 3: L-Aspartate 4-semialdehyde <=> L-Homoserine. L-Homoserine + NAD+ <=> L-Aspartate 4-semialdehyde + NADH + H+ (R01773, EC 1.1.1.3). Catalysed by bifunctional aspartokinase / homoserine dehydrogenase 1: VAA049_525; bifunctional aspartokinase / homoserine dehydrogenase 2: VAA049_220. Alternatively: L-Homoserine + NADP+ <=> L-Aspartate 4-semialdehyde + NADPH + H+ (R01775, EC 1.1.1.3). Catalysed by bifunctional aspartokinase / homoserine dehydrogenase 1: VAA049_525; bifunctional aspartokinase / homoserine dehydrogenase 2: VAA049_220.
Step 4: L-Homoserine => O-Phospho-L-homoserine. ATP + L-Homoserine <=> ADP + O-Phospho-L-homoserine (R01771, EC 2.7.1.39). Catalysed by homoserine kinase: thrB (VAA049_526).
Step 5: O-Phospho-L-homoserine => L-Threonine. O-Phospho-L-homoserine + H2O <=> L-Threonine + Orthophosphate (R01466, EC 4.2.3.1). Catalysed by threonine synthase: thrC (VAA049_527).

[Ectoine biosynthesis, aspartate => ectoine (module M00033, complete in this genome)]
Step 1: L-Aspartate => 4-Phospho-L-aspartate. Reaction R00480 (VAA049_2151, VAA049_3149, VAA049_3285, VAA049_525, VAA049_220), as in step 1 of module M00018.
Step 2: 4-Phospho-L-aspartate => L-Aspartate 4-semialdehyde. Reaction R02291 (asd), as in step 2 of module M00018.
Step 3: L-Aspartate 4-semialdehyde => L-2,4-Diaminobutanoate. L-Glutamate + L-Aspartate 4-semialdehyde <=> 2-Oxoglutarate + L-2,4-Diaminobutanoate (R06977, EC 2.6.1.76). Catalysed by diaminobutyrate-2-oxoglutarate transaminase: VAA049_1178, ectB (VAA049_2149).
Step 4: L-2,4-Diaminobutanoate => N(gamma)-Acetyldiaminobutyrate. L-2,4-Diaminobutanoate + Acetyl-CoA <=> N(gamma)-Acetyldiaminobutyrate + CoA (R06978, EC 2.3.1.178). Catalysed by L-2,4-diaminobutyric acid acetyltransferase: ectA (VAA049_2148).
Step 5: N(gamma)-Acetyldiaminobutyrate => Ectoine. N(gamma)-Acetyldiaminobutyrate <=> H2O + Ectoine (R06979, EC 4.2.1.108). Catalysed by L-ectoine synthase: VAA049_2150.

[Serine biosynthesis, glycerate-3P => serine (module M00020, complete in this genome)]
Step 1: 3-Phospho-D-glycerate <=> 3-Phosphonooxypyruvate. 3-Phospho-D-glycerate + NAD+ <=> 3-Phosphonooxypyruvate + NADH + H+ (R01513, EC 1.1.1.95). Catalysed by D-3-phosphoglycerate dehydrogenase / 2-oxoglutarate reductase: VAA049_2310, VAA049_416.
Step 2: 3-Phosphonooxypyruvate <=> O-Phospho-L-serine. O-Phospho-L-serine + 2-Oxoglutarate <=> 3-Phosphonooxypyruvate + L-Glutamate (R04173, EC 2.6.1.52). Catalysed by phosphoserine aminotransferase: serC (VAA049_2581).
Step 3: O-Phospho-L-serine => L-Serine. O-Phospho-L-serine + H2O <=> L-Serine + Orthophosphate (R00582, EC 3.1.3.3). Catalysed by phosphoserine phosphatase: serB (VAA049_543).

[Glycine cleavage system (module M00621, complete in this genome)]
Step 1: Glycine + Lipoylprotein <=> [Protein]-S8-aminomethyldihydrolipoyllysine + CO2 (R03425, EC 1.4.4.2). Catalysed by glycine cleavage system P protein (glycine dehydrogenase): gcvP (VAA049_1652).
Step 2: [Protein]-S8-aminomethyldihydrolipoyllysine + Tetrahydrofolate <=> Dihydrolipoylprotein + 5,10-Methylenetetrahydrofolate + Ammonia (R04125, EC 2.1.2.10). Catalysed by glycine cleavage system T protein (aminomethyltransferase): gcvT (VAA049_1648).
Step 3: Dihydrolipoylprotein => Lipoylprotein. Dihydrolipoylprotein + NAD+ <=> Lipoylprotein + NADH + H+ (R03815, EC 1.8.1.4). Catalysed by dihydrolipoyl dehydrogenase: VAA049_260, lpdA (VAA049_483).
Step 4: From the substrate of step 2: Glycine + Tetrahydrofolate => Ammonia + 5,10-Methylenetetrahydrofolate. Glycine + Tetrahydrofolate + NAD+ <=> 5,10-Methylenetetrahydrofolate + Ammonia + CO2 + NADH + H+ (R01221, EC 1.4.1.27). Catalysed by glycine cleavage system P protein (glycine dehydrogenase): gcvP; dihydrolipoyl dehydrogenase: VAA049_260, lpdA; glycine cleavage system T protein (aminomethyltransferase): gcvT; glycine cleavage system H protein: gcvH (VAA049_1651).

[Further reactions]
Glycine <=> L-Serine. 5,10-Methylenetetrahydrofolate + Glycine + H2O <=> Tetrahydrofolate + L-Serine (R00945, EC 2.1.2.1). Catalysed by glycine hydroxymethyltransferase: VAA049_1650, VAA049_2803.
L-Serine => Pyruvate. L-Serine <=> Pyruvate + Ammonia (R00220, EC 4.3.1.17, 4.3.1.19). Catalysed by L-serine dehydratase: VAA049_1495, VAA049_2276; threonine dehydratase: ilvA (VAA049_16).
L-Threonine <=> Glycine. L-Threonine <=> Glycine + Acetaldehyde (R00751, EC 4.1.2.48). Catalysed by threonine aldolase: VAA049_2197.
Glycine <=> L-2-Amino-3-oxobutanoic acid. Acetyl-CoA + Glycine <=> CoA + L-2-Amino-3-oxobutanoic acid (R00371, EC 2.3.1.29). Catalysed by glycine C-acetyltransferase: kbl (VAA049_2101).
Glycine <=> Glyoxylate. Glycine + 2-Oxoglutarate <=> Glyoxylate + L-Glutamate (R00372, EC 2.6.1.44). Catalysed by alanine-glyoxylate transaminase / serine-glyoxylate transaminase / serine-pyruvate transaminase: VAA049_3284.
Glycine <=> L-Allothreonine. L-Allothreonine <=> Glycine + Acetaldehyde (R06171, EC 4.1.2.48). Catalysed by threonine aldolase: VAA049_2197.
L-Threonine => 2-Oxobutanoate. L-Threonine <=> 2-Oxobutanoate + Ammonia (R00996, EC 4.3.1.19). Catalysed by threonine dehydratase: ilvA.
L-Threonine => L-2-Amino-3-oxobutanoic acid. L-Threonine + NAD+ <=> L-2-Amino-3-oxobutanoic acid + NADH + H+ (R01465, EC 1.1.1.103). Catalysed by threonine 3-dehydrogenase: tdh (VAA049_2102).
L-Serine <=> Hydroxypyruvate. L-Serine + Pyruvate <=> Hydroxypyruvate + L-Alanine (R00585, EC 2.6.1.51). Catalysed by alanine-glyoxylate transaminase / serine-glyoxylate transaminase / serine-pyruvate transaminase: VAA049_3284.
L-Serine <=> Glycine. L-Serine + Glyoxylate <=> Hydroxypyruvate + Glycine (R00588, EC 2.6.1.45). Catalysed by alanine-glyoxylate transaminase / serine-glyoxylate transaminase / serine-pyruvate transaminase: VAA049_3284.
L-Serine <=> D-Serine (R00589, EC 5.1.1.10). Catalysed by amino-acid racemase: alr (VAA049_1483).
D-Serine <=> Pyruvate. D-Serine <=> Pyruvate + Ammonia (R00221, EC 4.3.1.18). Catalysed by D-serine dehydratase: dsdA (VAA049_2113).
L-Serine => Phosphatidylserine. CDP-diacylglycerol + L-Serine <=> CMP + Phosphatidylserine (R01800, EC 2.7.8.8). Catalysed by CDP-diacylglycerol---serine O-phosphatidyltransferase: VAA049_3381.
L-Serine => L-Tryptophan. L-Serine + Indoleglycerol phosphate <=> L-Tryptophan + D-Glyceraldehyde 3-phosphate + H2O (R02722, EC 4.2.1.20). Catalysed by tryptophan synthase alpha chain: trpA (VAA049_2571); tryptophan synthase beta chain: trpB (VAA049_2570).
D-Glycerate <=> Hydroxypyruvate. D-Glycerate + NAD+ <=> Hydroxypyruvate + NADH + H+ (R01388, EC 1.1.1.29). Catalysed by glycerate dehydrogenase: VAA049_387.
D-Glycerate => 2-Phospho-D-glycerate. D-Glycerate + ATP <=> 2-Phospho-D-glycerate + ADP (R08572, EC 2.7.1.165). Catalysed by glycerate 2-kinase: VAA049_2085.
2-Phospho-D-glycerate <=> 3-Phospho-D-glycerate (R01518, EC 5.4.2.12). Catalysed by 2,3-bisphosphoglycerate-independent phosphoglycerate mutase: gpmI (VAA049_3357).

[Modules complete in this genome]
Serine biosynthesis, glycerate-3P => serine (M00020)
Ectoine biosynthesis, aspartate => ectoine (M00033)
Threonine biosynthesis, aspartate => homoserine => threonine (M00018)
Glycine cleavage system (M00621)
